Onion yellows phytoplasma OY-M SEED model (ModelSEED/ProjectNotebooks): genome-scale metabolic model of Onion yellows phytoplasma
File Onion yellows phytoplasma OY-M.xml in the GitHub repository ModelSEED/ProjectNotebooks.

The model has 303 reactions, 406 metabolites and 197 genes. Metabolites by compartment: cytosol 287, extracellular 119.

Subsystems (reactions, genes):
- Reactions with no subsystem: 181, 152
- Exchange and demand reactions: 60, 0
- pyrimidine conversions: 14, 15
- Folate Biosynthesis: 8, 5
- Glycolysis and Gluconeogenesis: 4, 4
- Pyridoxin (Vitamin B6) Biosynthesis: 4, 2
- Pyruvate metabolism II: acetyl-CoA, acetogenesis from pyruvate: 3, 3
- Formaldehyde assimilation: Ribulose monophosphate pathway: 3, 2
- Purine conversions: 3, 2
- MLST: 3, 2
- Glycerol and Glycerol-3-phosphate Uptake and Utilization: 2, 1
- Pyruvate metabolism I: anaplerotic reactions, PEP: 2, 2
- Pterin biosynthesis: 2, 1
- NAD and NADP cofactor biosynthesis global: 2, 2
- Fermentations: Mixed acid: 1, 1
- TCA Cycle: 1, 1
- tRNA processing: 1, 4
- Glutamine, Glutamate, Aspartate and Asparagine Biosynthesis: 1, 1
- Threonine anaerobic catabolism gene cluster: 1, 1
- Glu-tRNA(Gln) transamidation: 1, 1
- Fatty Acid Biosynthesis FASII: 1, 1
- Sucrose utilization: 1, 2
- D-Tagatose and Galactitol Utilization: 1, 1
- Nudix proteins (nucleoside triphosphate hydrolases): 1, 1
- Hexitol degradation: 1, 1
- Calvin-Benson cycle: 1, 1

Biomass reaction Biomass: 40 H2O + 40 ATP + 4.5775e-06 NAD + 4.08948e-06 NADP + 3.96637e-06 CoA + 1.72176e-05 PPi + 3.87012e-06 FAD + 1.23183e-05 Pyridoxal phosphate + 7.59474e-06 S-Adenosyl-L-methionine + 8.7581e-06 AMP + 5.50964e-05 Mn2+ + 6.87144e-06 GDP + 4.662e-05 Zn2+ + 5.82751e-06 GTP + 9.41088e-06 CMP + 3.15657e-05 Sulfate + 6.31313e-06 CTP + 4.81e-05 Cu2+ + 7.57576e-05 Ca2+ + 7.55687e-06 CDP + 8.65801e-05 Cl- + 3.367e-05 Putrescine + 8.371e-06 GMP + 5.13611e-05 Co2+ + 7.77001e-05 K+ + 8.05932e-06 Riboflavin + 0.000126263 Mg + 2.0475e-05 Spermidine + 5.41126e-05 Fe2+ + 5.41126e-05 fe3 + 1.87434e-05 tcam + 0.025 DNA + 0.05 mRNA + 0.5 Protein + 8.48824e-06 ACP => 40 ADP + 40 Phosphate + 40 H+ + Biomass + 8.48824e-06 apo-ACP